Benzoxazinoid biosynthesis in Gluconacetobacter xylinus (strain NBRC 3288 / BCRC 11682 / LMG 1693)
Subsystem of Path2Models BMID000000140334, a genome-scale metabolic model of Gluconacetobacter xylinus (strain NBRC 3288 / BCRC 11682 / LMG 1693). It holds 1 reaction and 3 genes.
The model assigns no subsystems; reactions are grouped by the KEGG pathway of their KEGG reaction, so a group may be only a fragment of its pathway. Arrows are two-way because the pipeline did not curate directions.

reaction | equation | compartment | EC | gene rule | PMID
MNXR5141_i: (1S,2R)-1-C-(indol-3-yl)glycerol 3-phosphate D-glyceraldehyde-3-phosphate-lyase | indole + D-glyceraldehyde 3-phosphate <=> (1S,2R)-1-C-(indol-3-yl)glycerol 3-phosphate(2-) | intracellular | 4.1.2.8, 4.2.1.20 | GLX_18350 or MetaCyc_GHBT_1884_MONOMER or MetaCyc_GHBT_1885_MONOMER | -

Genes: GLX_18350, MetaCyc_GHBT_1884_MONOMER, MetaCyc_GHBT_1885_MONOMER